Streptomycin biosynthesis in Lactiplantibacillus plantarum
Subsystem of Lactobacillus plantarum strain E2C2 (Tjmoutinho/Lactobacillus), a genome-scale metabolic model of Lactiplantibacillus plantarum. It holds 5 reactions and 6 genes.
The model file names no subsystems; reactions are grouped by the subsystem or pathway that their identifiers have in BiGG, VMH, KEGG or MetaCyc, so a group may be only a fragment of its pathway.

- dTDPglucose => H2O + dTDP-4-oxo-6-deoxy-D-glucose in the cytosol. dTDPglucose 4,6-hydro-lyase (EC 4.2.1.46), encoded by 1590_._193_._peg_._2091.
- H2O + Inositol 3-phosphate => Phosphate + L-Inositol in the cytosol. 1D-myo-Inositol 3-phosphate phosphohydrolase (EC 3.1.3.25), encoded by 1590_._193_._peg_._3628.
- NAD + L-Inositol <=> NADH + H+ + 2-Inosose in the cytosol. myo-Inositol:NAD+ 2-oxidoreductase (EC 1.1.1.18), encoded by 1590_._193_._peg_._54.
- ATP + Streptomycin <=> ADP + Streptomycin 6-phosphate in the cytosol. ATP:streptomycin 6-phosphotransferase (EC 2.7.1.72), encoded by 1590_._193_._peg_._1284 or 1590_._193_._peg_._2251.
- ATP + D-Glucose <=> ADP + H+ + D-glucose-6-phosphate in the cytosol. ATP:D-glucose 6-phosphotransferase (EC 2.7.1.1, 2.7.1.2), encoded by 1590_._193_._peg_._2403.